ML_bin_33_pep (JianfengLiu1/Biohydrogen_GEMs_iMeta): Pyrimidine metabolism
Organism: an organism or community that the file does not name
4 reactions and 2 genes.
The model file names no subsystems; reactions are grouped by the subsystem or pathway that their identifiers have in BiGG, VMH, KEGG or MetaCyc, so a group may be only a fragment of its pathway.

- DCMP + H2O + H+ -> DUMP + Ammonium in the cytosol. DCMP deaminase (EC 3.5.4.12), encoded by ML_bin_33_GM001367.
- Cytosine + Alpha-D-Ribose 1-phosphate <-> Cytidine + Phosphate in the cytosol. Pyrimidine-nucleoside phosphorylase (cytosine) (EC 2.4.2.2), no gene assigned.
- Cytidine + ITP -> CMP + H+ + IDP in the cytosol. ITP:cytidine 5'-phosphotransferase (EC 2.7.1.48), encoded by ML_bin_33_GM001750.
- ITP + Uridine -> H+ + IDP + UMP in the cytosol. Uridine kinase (ITP:Uridine) (EC 2.7.1.48), encoded by ML_bin_33_GM001750.